A KEGG organism pathway
Organism: Neoundibacterium parvum (Prokaryotes > Bacteria > Betaproteobacteria > Neoundibacterium) (part 1 of 2)
The steps and any description are KEGG's general ones. This genome's genes are matched to them by orthology.

Reaction sequence 1
(1) Oxaloacetate + Propanoyl-CoA <=> 2-Methylcitrate. 2-Methylcitrate + CoA <=> Propanoyl-CoA + Oxaloacetate + H2O (R00931, EC 2.3.3.5). Catalysed by 2-methylcitrate synthase: EJN92_03225.
(2) 2-Methylcitrate <=> 2-Methyl-trans-aconitate. 2-Methylcitrate <=> 2-Methyl-trans-aconitate + H2O (R11263, EC 4.2.1.117). Catalysed by 2-methylcitrate dehydratase (2-methyl-trans-aconitate forming): acnD (EJN92_03220).
(3) 2-Methyl-trans-aconitate <=> (Z)-But-2-ene-1,2,3-tricarboxylate (R11264, EC 5.3.3.-). Catalysed by 2-methylaconitate isomerase: prpF (EJN92_03215).
(4) (Z)-But-2-ene-1,2,3-tricarboxylate <=> (2S,3R)-3-Hydroxybutane-1,2,3-tricarboxylate. (2S,3R)-3-Hydroxybutane-1,2,3-tricarboxylate <=> (Z)-But-2-ene-1,2,3-tricarboxylate + H2O (R04425, EC 4.2.1.99). Catalysed by aconitate hydratase 2 / 2-methylisocitrate dehydratase: acnB (EJN92_07580).
(5) (2S,3R)-3-Hydroxybutane-1,2,3-tricarboxylate <=> Succinate. (2S,3R)-3-Hydroxybutane-1,2,3-tricarboxylate <=> Pyruvate + Succinate (R00409, EC 4.1.3.30). Catalysed by isocitrate/methylisocitrate lyase: EJN92_07685, aceA (EJN92_18075); methylisocitrate lyase: EJN92_03230.
(6) Succinate <=> Fumarate. Quinone + Succinate <=> Hydroquinone + Fumarate (R02164, EC 1.3.5.1). Catalysed by succinate dehydrogenase flavoprotein subunit: EJN92_18520; succinate dehydrogenase iron-sulfur subunit: EJN92_18525; succinate dehydrogenase cytochrome b subunit: sdhC (EJN92_18510); succinate dehydrogenase membrane anchor subunit: sdhD (EJN92_18515).
(7) Fumarate <=> (S)-Malate. (S)-Malate <=> Fumarate + H2O (R01082, EC 4.2.1.2). Catalysed by fumarate hydratase, class I: EJN92_01735.
(8) (S)-Malate <=> Oxaloacetate. (S)-Malate + NAD+ <=> Oxaloacetate + NADH + H+ (R00342, EC 1.1.1.37). Catalysed by malate dehydrogenase: EJN92_18500.

Reaction sequence 2
(1) D-Fructose 6-phosphate + D-Glyceraldehyde 3-phosphate <=> D-Erythrose 4-phosphate + D-Xylulose 5-phosphate (R01067, EC 2.2.1.1). Catalysed by transketolase: tkt (EJN92_21085).
(2) D-Erythrose 4-phosphate + D-Fructose 6-phosphate <=> Sedoheptulose 7-phosphate + D-Glyceraldehyde 3-phosphate. Sedoheptulose 7-phosphate + D-Glyceraldehyde 3-phosphate <=> D-Erythrose 4-phosphate + D-Fructose 6-phosphate (R08575, EC 2.2.1.2). Catalysed by transaldolase: tal (EJN92_02610).
(3) Sedoheptulose 7-phosphate + D-Glyceraldehyde 3-phosphate <=> D-Ribose 5-phosphate + D-Xylulose 5-phosphate (R01641, EC 2.2.1.1). Catalysed by transketolase: tkt.
(4) D-Xylulose 5-phosphate <=> D-Ribulose 5-phosphate. D-Ribulose 5-phosphate <=> D-Xylulose 5-phosphate (R01529, EC 5.1.3.1). Catalysed by ribulose-phosphate 3-epimerase: EJN92_12440.
(5) D-Ribulose 5-phosphate <=> D-Ribose 5-phosphate. D-Ribose 5-phosphate <=> D-Ribulose 5-phosphate (R01056, EC 5.3.1.6). Catalysed by ribose 5-phosphate isomerase A: rpiA (EJN92_20690).

Reaction sequence 3
(1) Nitrate <=> Nitrite. Nitrite + Acceptor + H2O <=> Nitrate + Reduced acceptor (R00798, EC 1.7.99.-). Catalysed by nitrate reductase / nitrite oxidoreductase, alpha subunit: EJN92_20645; nitrate reductase / nitrite oxidoreductase, beta subunit: narH (EJN92_20640); assimilatory nitrate reductase catalytic subunit: EJN92_16915; nitrate reductase gamma subunit: narI (EJN92_20630).
(2) Nitrite <=> Nitric oxide. Nitric oxide + H2O + Ferricytochrome c <=> Nitrite + Ferrocytochrome c + H+ (R00783, EC 1.7.2.1). Catalysed by nitrite reductase (NO-forming) / hydroxylamine reductase: EJN92_20550. Alternatively: Nitric oxide + H2O + Oxidized azurin <=> Nitrite + Reduced azurin + H+ (R00785, EC 1.7.2.1). Catalysed by nitrite reductase (NO-forming) / hydroxylamine reductase: EJN92_20550.
(3) Nitric oxide <=> Nitrous oxide. 2 Nitric oxide + 2 Ferrocytochrome c + 2 H+ <=> Nitrous oxide + 2 Ferricytochrome c + H2O (R00294, EC 1.7.2.5). Catalysed by nitric oxide reductase subunit C: EJN92_21010; nitric oxide reductase subunit B: EJN92_10615, EJN92_21015.
(4) Nitrous oxide <=> Nitrogen. Nitrogen + 2 Ferricytochrome c + H2O <=> Nitrous oxide + 2 Ferrocytochrome c + 2 H+ (R02804, EC 1.7.2.4). Catalysed by nitrous-oxide reductase: EJN92_11325.

Reaction sequence 4
(1) beta-D-Glucose 6-phosphate <=> D-Glucono-1,5-lactone 6-phosphate. beta-D-Glucose 6-phosphate + NADP+ <=> D-Glucono-1,5-lactone 6-phosphate + NADPH + H+ (R02736, EC 1.1.1.363, 1.1.1.49). Catalysed by glucose-6-phosphate 1-dehydrogenase: zwf (EJN92_02860).
(2) D-Glucono-1,5-lactone 6-phosphate <=> 6-Phospho-D-gluconate. D-Glucono-1,5-lactone 6-phosphate + H2O <=> 6-Phospho-D-gluconate (R02035, EC 3.1.1.31). Catalysed by 6-phosphogluconolactonase: pgl (EJN92_02865).
(3) 6-Phospho-D-gluconate <=> 2-Dehydro-3-deoxy-6-phospho-D-gluconate. 6-Phospho-D-gluconate <=> 2-Dehydro-3-deoxy-6-phospho-D-gluconate + H2O (R02036, EC 4.2.1.12). Catalysed by phosphogluconate dehydratase: EJN92_02855.
(4) 2-Dehydro-3-deoxy-6-phospho-D-gluconate <=> D-Glyceraldehyde 3-phosphate + Pyruvate (R05605, EC 4.1.2.14). Catalysed by 2-dehydro-3-deoxyphosphogluconate aldolase / (4S)-4-hydroxy-2-oxoglutarate aldolase: eda (EJN92_02850).

Reaction sequence 5
(1) Nitrate <=> Nitrite. Reaction R00798 (EJN92_20645, narH, EJN92_16915, narI), as in step 1 of reaction sequence 3.
(2) Nitrite <=> Ammonia. Ammonia + 3 NAD+ + 2 H2O <=> Nitrite + 3 NADH + 3 H+ (R00787, EC 1.7.1.4). Catalysed by nitrite reductase [NAD(P)H] small subunit: nirD (EJN92_16910); nitrite reductase [NAD(P)H] large subunit: EJN92_16905. Alternatively: Ammonia + 3 NADP+ + 2 H2O <=> Nitrite + 3 NADPH + 3 H+ (R00789, EC 1.7.1.4). Catalysed by nitrite reductase [NAD(P)H] small subunit: nirD; nitrite reductase [NAD(P)H] large subunit: EJN92_16905.

Reaction sequence 6
(1) Acetyl-CoA <=> Acetyl phosphate. Acetyl-CoA + Orthophosphate <=> CoA + Acetyl phosphate (R00230, EC 2.3.1.8). Catalysed by phosphate acetyltransferase: EJN92_03305, EJN92_03910.
(2) Acetyl phosphate <=> Acetate. ATP + Acetate <=> ADP + Acetyl phosphate (R00315, EC 2.7.2.1). Catalysed by acetate kinase: EJN92_03310.

Reaction sequence 7 (genes listed for only part of it)
(1) CO2 + D-Ribulose 1,5-bisphosphate <=> 3-Phospho-D-glycerate. Reaction R00024. No gene is listed for this step.
(2) 3-Phospho-D-glycerate <=> 3-Phospho-D-glyceroyl phosphate. ATP + 3-Phospho-D-glycerate <=> ADP + 3-Phospho-D-glyceroyl phosphate (R01512, EC 2.7.2.3). Catalysed by phosphoglycerate kinase: EJN92_02505.
(3) 3-Phospho-D-glyceroyl phosphate <=> D-Glyceraldehyde 3-phosphate. D-Glyceraldehyde 3-phosphate + Orthophosphate + NAD+ <=> 3-Phospho-D-glyceroyl phosphate + NADH + H+ (R01061, EC 1.2.1.12). Catalysed by glyceraldehyde 3-phosphate dehydrogenase (phosphorylating): gap (EJN92_21075).
(4) D-Glyceraldehyde 3-phosphate <=> Glycerone phosphate (R01015, EC 5.3.1.1). Catalysed by triosephosphate isomerase (TIM): EJN92_01700.
(5) D-Glyceraldehyde 3-phosphate + Glycerone phosphate <=> D-Fructose 1,6-bisphosphate. D-Fructose 1,6-bisphosphate <=> Glycerone phosphate + D-Glyceraldehyde 3-phosphate (R01068, EC 4.1.2.13). Catalysed by fructose-bisphosphate aldolase, class II: EJN92_02495.
(6) D-Fructose 1,6-bisphosphate <=> D-Fructose 6-phosphate. D-Fructose 1,6-bisphosphate + H2O <=> D-Fructose 6-phosphate + Orthophosphate (R00762, EC 3.1.3.11). Catalysed by fructose-1,6-bisphosphatase I: EJN92_03665.
(7) D-Fructose 6-phosphate + D-Glyceraldehyde 3-phosphate <=> D-Erythrose 4-phosphate + D-Xylulose 5-phosphate. Reaction R01067 (tkt), as in step 1 of reaction sequence 2.
(8) D-Erythrose 4-phosphate + Glycerone phosphate <=> Sedoheptulose 1,7-bisphosphate. Sedoheptulose 1,7-bisphosphate <=> Glycerone phosphate + D-Erythrose 4-phosphate (R01829, EC 4.1.2.13). Catalysed by fructose-bisphosphate aldolase, class II: EJN92_02495.
(9) From the product of step 7: D-Erythrose 4-phosphate + D-Fructose 6-phosphate <=> Sedoheptulose 7-phosphate + D-Glyceraldehyde 3-phosphate. Reaction R08575 (tal), as in step 2 of reaction sequence 2.
(10) From the product of step 8: Sedoheptulose 1,7-bisphosphate <=> Sedoheptulose 7-phosphate. Reaction R01845. No gene is listed for this step.
(11) Sedoheptulose 7-phosphate + D-Glyceraldehyde 3-phosphate <=> D-Ribose 5-phosphate + D-Xylulose 5-phosphate. Reaction R01641 (tkt), as in step 3 of reaction sequence 2.
(12) D-Ribose 5-phosphate <=> D-Ribulose 5-phosphate. Reaction R01056 (rpiA), as in step 5 of reaction sequence 2.
(13) From the product of step 11: D-Xylulose 5-phosphate <=> D-Ribulose 5-phosphate. Reaction R01529 (EJN92_12440), as in step 4 of reaction sequence 2.
(14) D-Ribulose 5-phosphate <=> D-Ribulose 1,5-bisphosphate. Reaction R01523. No gene is listed for this step.

Reaction sequence 8 (genes listed for only part of it)
(1) beta-D-Glucose 6-phosphate <=> D-Glucono-1,5-lactone 6-phosphate. Reaction R02736 (zwf), as in step 1 of reaction sequence 4. Alternatively: beta-D-Glucose 6-phosphate + NAD+ <=> D-Glucono-1,5-lactone 6-phosphate + NADH + H+ (R10907, EC 1.1.1.363). Catalysed by glucose-6-phosphate 1-dehydrogenase: zwf.
(2) D-Glucono-1,5-lactone 6-phosphate <=> 6-Phospho-D-gluconate. Reaction R02035 (pgl), as in step 2 of reaction sequence 4.
(3) 6-Phospho-D-gluconate <=> D-Ribulose 5-phosphate. Reaction R01528 or R10221. No gene is listed for this step.
(4) D-Ribulose 5-phosphate <=> D-Xylulose 5-phosphate. Reaction R01529 (EJN92_12440), as in step 4 of reaction sequence 2.
(5) From the product of step 3: D-Ribulose 5-phosphate <=> D-Ribose 5-phosphate. Reaction R01056 (rpiA), as in step 5 of reaction sequence 2.
(6) D-Ribose 5-phosphate + D-Xylulose 5-phosphate <=> Sedoheptulose 7-phosphate + D-Glyceraldehyde 3-phosphate. Reaction R01641 (tkt), as in step 3 of reaction sequence 2.
(7) Sedoheptulose 7-phosphate + D-Glyceraldehyde 3-phosphate <=> D-Erythrose 4-phosphate + D-Fructose 6-phosphate. Reaction R08575 (tal), as in step 2 of reaction sequence 2.
(8) D-Erythrose 4-phosphate + D-Xylulose 5-phosphate <=> D-Fructose 6-phosphate + D-Glyceraldehyde 3-phosphate. Reaction R01067 (tkt), as in step 1 of reaction sequence 2.
(9) D-Fructose 6-phosphate <=> alpha-D-Glucose 6-phosphate. alpha-D-Glucose 6-phosphate <=> D-Fructose 6-phosphate (R13199, EC 5.3.1.9). Catalysed by glucose-6-phosphate isomerase: EJN92_02845, EJN92_13700.
(10) alpha-D-Glucose 6-phosphate <=> beta-D-Glucose 6-phosphate (R02739, EC 5.1.3.15, 5.3.1.9). Catalysed by glucose-6-phosphate 1-epimerase: EJN92_08580; glucose-6-phosphate isomerase: EJN92_02845, EJN92_13700.

Reaction sequence 9 (genes listed for only part of it)
(1) Acetyl-CoA <=> Pyruvate. Reaction R01196 or R10866. No gene is listed for this step.
(2) Pyruvate <=> Phosphoenolpyruvate. ATP + Pyruvate + H2O <=> AMP + Phosphoenolpyruvate + Orthophosphate (R00199, EC 2.7.9.2). Catalysed by pyruvate, water dikinase: EJN92_18060.
(3) Phosphoenolpyruvate <=> Oxaloacetate. Orthophosphate + Oxaloacetate <=> H2O + Phosphoenolpyruvate + CO2 (R00345, EC 4.1.1.31). Catalysed by phosphoenolpyruvate carboxylase: EJN92_02840.
(4) Oxaloacetate <=> (S)-Malate. Reaction R00342 (EJN92_18500), as in step 8 of reaction sequence 1.
(5) (S)-Malate <=> Fumarate. Reaction R01082 (EJN92_01735), as in step 7 of reaction sequence 1.
(6) Fumarate <=> Succinate. Reaction R02164 (EJN92_18520, EJN92_18525, sdhC, sdhD), as in step 6 of reaction sequence 1.
(7) Succinate <=> Succinyl-CoA. ATP + Succinate + CoA <=> ADP + Orthophosphate + Succinyl-CoA (R00405, EC 6.2.1.5). Catalysed by succinyl-CoA synthetase alpha subunit: sucD (EJN92_02585); succinyl-CoA synthetase beta subunit: EJN92_02590.
(8) Succinyl-CoA <=> 2-Oxoglutarate. Reaction R01197. No gene is listed for this step.
(9) 2-Oxoglutarate <=> Isocitrate. Isocitrate + NADP+ <=> 2-Oxoglutarate + CO2 + NADPH + H+ (R00267, EC 1.1.1.42). Catalysed by isocitrate dehydrogenase: EJN92_17815.
(10) Isocitrate <=> cis-Aconitate. Isocitrate <=> cis-Aconitate + H2O (R01900, EC 4.2.1.3). Catalysed by aconitate hydratase 2 / 2-methylisocitrate dehydratase: acnB.
(11) cis-Aconitate <=> Citrate. Citrate <=> cis-Aconitate + H2O (R01325, EC 4.2.1.3). Catalysed by aconitate hydratase 2 / 2-methylisocitrate dehydratase: acnB.
(12) Citrate <=> (3S)-Citryl-CoA. Reaction R01322. No gene is listed for this step.
(13) (3S)-Citryl-CoA <=> Oxaloacetate + Acetyl-CoA. Reaction R00354. No gene is listed for this step.

Reaction sequence 10 (genes listed for only part of it)
(1) Glycine <=> L-Serine. 5,10-Methylenetetrahydrofolate + Glycine + H2O <=> Tetrahydrofolate + L-Serine (R00945, EC 2.1.2.1). Catalysed by glycine hydroxymethyltransferase: EJN92_04445.
(2) L-Serine <=> Hydroxypyruvate. Reaction R00588. No gene is listed for this step.
(3) Hydroxypyruvate <=> D-Glycerate. D-Glycerate + NAD+ <=> Hydroxypyruvate + NADH + H+ (R01388, EC 1.1.1.81). Catalysed by glyoxylate/hydroxypyruvate/2-ketogluconate reductase: EJN92_20710; glyoxylate/hydroxypyruvate reductase: EJN92_08225.
(4) D-Glycerate <=> 2-Phospho-D-glycerate. D-Glycerate + ATP <=> 2-Phospho-D-glycerate + ADP (R08572, EC 2.7.1.165). Catalysed by glycerate 2-kinase: EJN92_07490.
(5) 2-Phospho-D-glycerate <=> Phosphoenolpyruvate. 2-Phospho-D-glycerate <=> Phosphoenolpyruvate + H2O (R00658, EC 4.2.1.11). Catalysed by enolase 1/2/3: EJN92_19600.
(6) Phosphoenolpyruvate <=> Oxaloacetate. Reaction R00345 (EJN92_02840), as in step 3 of reaction sequence 9.
(7) Oxaloacetate <=> (S)-Malate. Reaction R00342 (EJN92_18500), as in step 8 of reaction sequence 1.
(8) (S)-Malate <=> L-Malyl-CoA. Reaction R01256. No gene is listed for this step.
(9) L-Malyl-CoA <=> Glyoxylate. Reaction R00473. No gene is listed for this step.
(10) Glyoxylate <=> Glycine. Reaction R00588. No gene is listed for this step.

Reaction sequence 11 (genes listed for only part of it)
(1) Sulfate <=> Adenylyl sulfate. ATP + Sulfate <=> Diphosphate + Adenylyl sulfate (R00529, EC 2.7.7.4). Catalysed by sulfate adenylyltransferase subunit 1: EJN92_03140; sulfate adenylyltransferase subunit 2: cysD (EJN92_03135).
(2) Adenylyl sulfate <=> 3'-Phosphoadenylyl sulfate. Reaction R00509. No gene is listed for this step.
(3) 3'-Phosphoadenylyl sulfate <=> Sulfite. Thioredoxin + 3'-Phosphoadenylyl sulfate <=> Thioredoxin disulfide + Sulfite + Adenosine 3',5'-bisphosphate (R02021, EC 1.8.4.8). Catalysed by phosphoadenosine phosphosulfate reductase: EJN92_03130.
(4) Sulfite <=> Hydrogen sulfide. Hydrogen sulfide + 3 NADP+ + 3 H2O <=> Sulfite + 3 NADPH + 3 H+ (R00858, EC 1.8.1.2). Catalysed by sulfite reductase (NADPH) flavoprotein alpha-component: EJN92_07250; sulfite reductase (NADPH) hemoprotein beta-component: EJN92_03120.

Reaction sequence 12 (genes listed for only part of it)
(1) S,S-Dimethyl-beta-propiothetin <=> 3-(Methylthio)propanoate. Reaction R10333. No gene is listed for this step.
(2) 3-(Methylthio)propanoate <=> 3-(Methylthio)propanoyl-CoA. ATP + 3-(Methylthio)propanoate + CoA <=> AMP + Diphosphate + 3-(Methylthio)propanoyl-CoA (R10820, EC 6.2.1.44). Catalysed by 3-(methylthio)propionyl---CoA ligase: EJN92_20055.
(3) 3-(Methylthio)propanoyl-CoA <=> 3-(Methylthio)acryloyl-CoA. 3-(Methylthio)propanoyl-CoA + Acceptor <=> 3-(Methylthio)acryloyl-CoA + Reduced acceptor (R11130, EC 1.3.99.41). Catalysed by 3-(methylsulfanyl)propanoyl-CoA dehydrogenase: EJN92_12690, EJN92_15325.
(4) 3-(Methylthio)acryloyl-CoA <=> Methanethiol + Acetaldehyde. Reaction R10936. No gene is listed for this step.

Further reactions
  Acetyl-CoA <=> Malonyl-CoA. ATP + Acetyl-CoA + HCO3- <=> ADP + Orthophosphate + Malonyl-CoA (R00742, EC 6.4.1.2). Catalysed by acetyl-CoA carboxylase, biotin carboxylase subunit: accC (EJN92_14540); acetyl-CoA carboxylase carboxyl transferase subunit alpha: EJN92_00460; acetyl-CoA carboxylase carboxyl transferase subunit beta: EJN92_18095; acetyl-CoA carboxylase biotin carboxyl carrier protein: EJN92_14545.
  3-Hydroxypropionyl-CoA <=> Propenoyl-CoA. 3-Hydroxypropionyl-CoA <=> Propenoyl-CoA + H2O (R03045, EC 4.2.1.17). Catalysed by enoyl-CoA hydratase: EJN92_12455.
  Crotonoyl-CoA <=> (S)-3-Hydroxybutanoyl-CoA. (S)-3-Hydroxybutanoyl-CoA <=> Crotonoyl-CoA + H2O (R03026, EC 4.2.1.17). Catalysed by enoyl-CoA hydratase: EJN92_12455.
  (S)-3-Hydroxybutanoyl-CoA <=> Acetoacetyl-CoA. (S)-3-Hydroxybutanoyl-CoA + NAD+ <=> Acetoacetyl-CoA + NADH + H+ (R01975, EC 1.1.1.35). Catalysed by 3-hydroxyacyl-CoA dehydrogenase: EJN92_12695, EJN92_20025.
  Acetoacetyl-CoA <=> Acetyl-CoA. 2 Acetyl-CoA <=> CoA + Acetoacetyl-CoA (R00238, EC 2.3.1.16, 2.3.1.9). Catalysed by acetyl-CoA C-acetyltransferase: EJN92_08310, EJN92_08450, EJN92_11110, EJN92_20135; acetyl-CoA acyltransferase: EJN92_20135, EJN92_12700.
  Acetoacetyl-CoA <=> (R)-3-Hydroxybutanoyl-CoA. (R)-3-Hydroxybutanoyl-CoA + NADP+ <=> Acetoacetyl-CoA + NADPH + H+ (R01977, EC 1.1.1.36). Catalysed by acetoacetyl-CoA reductase: EJN92_00200, phbB (EJN92_16820).
  Oxaloacetate + Acetyl-CoA <=> Citrate. Citrate + CoA <=> Acetyl-CoA + H2O + Oxaloacetate (R00351, EC 2.3.3.1, 2.3.3.5). Catalysed by citrate synthase: EJN92_06380, gltA (EJN92_18535); 2-methylcitrate synthase: EJN92_03225.
  Isocitrate <=> Oxalosuccinate. Isocitrate + NADP+ <=> Oxalosuccinate + NADPH + H+ (R01899, EC 1.1.1.42). Catalysed by isocitrate dehydrogenase: EJN92_17815.
  Oxalosuccinate <=> 2-Oxoglutarate. Oxalosuccinate <=> 2-Oxoglutarate + CO2 (R00268, EC 1.1.1.42). Catalysed by isocitrate dehydrogenase: EJN92_17815.
  2-Oxoglutarate <=> L-Glutamate. L-Glutamate + NADP+ + H2O <=> 2-Oxoglutarate + Ammonia + NADPH + H+ (R00248, EC 1.4.1.13). Catalysed by glutamate synthase (NADPH) large chain: EJN92_12100; glutamate synthase (NADPH) small chain: EJN92_12105.
  5-Oxopentanoate <=> Glutarate. 5-Oxopentanoate + NAD+ + H2O <=> Glutarate + NADH + H+ (R02401, EC 1.2.1.20). Catalysed by succinate-semialdehyde dehydrogenase / glutarate-semialdehyde dehydrogenase: EJN92_19255.
  Glutarate <=> Glutaryl-CoA. Glutarate + Succinyl-CoA <=> Glutaryl-CoA + Succinate (R13035, EC 2.8.3.-). Catalysed by glutaryl-CoA transferase: EJN92_19190.
  Glutaryl-CoA <=> Crotonoyl-CoA. Glutaryl-CoA + Electron-transferring flavoprotein <=> Crotonoyl-CoA + Reduced electron-transferring flavoprotein + CO2 (R02488, EC 1.3.8.6). Catalysed by glutaryl-CoA dehydrogenase: EJN92_19195.
  L-2-Aminoadipate 6-semialdehyde <=> L-2-Aminoadipate (R13037). Catalysed by L-aminoadipate-semialdehyde dehydrogenase: EJN92_18415.
  5-Carboxy-2-pentenoyl-CoA <=> (3S)-3-Hydroxyadipyl-CoA. 5-Carboxy-2-pentenoyl-CoA + H2O <=> (3S)-3-Hydroxyadipyl-CoA (R06942, EC 4.2.1.17). Catalysed by enoyl-CoA hydratase: EJN92_12455.
  3-Oxoadipyl-CoA <=> Succinyl-CoA. Succinyl-CoA + Acetyl-CoA <=> CoA + 3-Oxoadipyl-CoA (R00829, EC 2.3.1.16). Catalysed by acetyl-CoA acyltransferase: EJN92_20135, EJN92_12700.
  Acetate <=> Acetyl-CoA. ATP + Acetate + CoA <=> AMP + Diphosphate + Acetyl-CoA (R00235, EC 6.2.1.1). Catalysed by acetyl-CoA synthetase: acs (EJN92_01730), EJN92_18775.
  10-Formyltetrahydrofolate <=> 5,10-Methenyltetrahydrofolate. 5,10-Methenyltetrahydrofolate + H2O <=> 10-Formyltetrahydrofolate + H+ (R01655, EC 3.5.4.9). Catalysed by methylenetetrahydrofolate dehydrogenase (NADP+) / methenyltetrahydrofolate cyclohydrolase: folD (EJN92_01050).
  5,10-Methenyltetrahydrofolate <=> 5,10-Methylenetetrahydrofolate. 5,10-Methylenetetrahydrofolate + NADP+ <=> 5,10-Methenyltetrahydrofolate + NADPH (R01220, EC 1.5.1.5). Catalysed by methylenetetrahydrofolate dehydrogenase (NADP+) / methenyltetrahydrofolate cyclohydrolase: folD.
  5,10-Methylenetetrahydrofolate <=> 5-Methyltetrahydrofolate. 5-Methyltetrahydrofolate + NAD+ <=> 5,10-Methylenetetrahydrofolate + NADH + H+ (R07168, EC 1.5.1.54). Catalysed by methylenetetrahydrofolate reductase (NADH): metF (EJN92_05090).
  (2R)-3-Sulfolactate <=> 3-Sulfopyruvate. (2R)-3-Sulfolactate + NAD+ <=> 3-Sulfopyruvate + NADH + H+ (R07136, EC 1.1.1.37). Catalysed by malate dehydrogenase: EJN92_18500.
  L-Aspartate <=> 4-Phospho-L-aspartate. ATP + L-Aspartate <=> ADP + 4-Phospho-L-aspartate (R00480, EC 2.7.2.4). Catalysed by aspartate kinase: EJN92_10090, EJN92_20675.
  4-Phospho-L-aspartate <=> L-Aspartate 4-semialdehyde. L-Aspartate 4-semialdehyde + Orthophosphate + NADP+ <=> 4-Phospho-L-aspartate + NADPH + H+ (R02291, EC 1.2.1.11). Catalysed by aspartate-semialdehyde dehydrogenase: asd (EJN92_01165).
  5-Carboxymethyl-2-hydroxymuconate <=> 5-Carboxy-2-oxohept-3-enedioate (R04379, EC 5.3.3.10). Catalysed by 5-carboxymethyl-2-hydroxymuconate isomerase: EJN92_01885, EJN92_08885.
  3-Oxopropanoate <=> Acetyl-CoA. 3-Oxopropanoate + CoA + NAD+ <=> Acetyl-CoA + CO2 + NADH + H+ (R00705, EC 1.2.1.18, 1.2.1.27). Catalysed by malonate-semialdehyde dehydrogenase (acetylating) / methylmalonate-semialdehyde dehydrogenase: EJN92_14870, EJN92_19225.
  3-Oxopropanoate <=> Acetyl-CoA. 3-Oxopropanoate + CoA + NADP+ <=> Acetyl-CoA + CO2 + NADPH + H+ (R00706, EC 1.2.1.18). Catalysed by malonate-semialdehyde dehydrogenase (acetylating) / methylmalonate-semialdehyde dehydrogenase: EJN92_14870, EJN92_19225.
  D-Fructose 6-phosphate <=> D-Fructose 1,6-bisphosphate. ATP + D-Fructose 6-phosphate <=> ADP + D-Fructose 1,6-bisphosphate (R00756, EC 2.7.1.11). Catalysed by ATP-dependent phosphofructokinase / diphosphate-dependent phosphofructokinase: EJN92_06150, EJN92_11610.
  (S)-Malate <=> Pyruvate + CO2. (S)-Malate + NADP+ <=> Pyruvate + CO2 + NADPH + H+ (R00216, EC 1.1.1.40). Catalysed by malate dehydrogenase (oxaloacetate-decarboxylating)(NADP+): EJN92_15715.
  Nitrate <=> Nitrite. Nitrate + Hydroquinone <=> Nitrite + Quinone + H2O (R09497, EC 1.7.5.1). Catalysed by nitrate reductase / nitrite oxidoreductase, alpha subunit: EJN92_20645; nitrate reductase / nitrite oxidoreductase, beta subunit: narH; nitrate reductase gamma subunit: narI.
  Thiosulfate <=> Tetrathionate. 2 Thiosulfate + 2 Ferricytochrome c <=> Tetrathionate + 2 Ferrocytochrome c (R00029, EC 1.8.2.2). Catalysed by thiosulfate dehydrogenase: EJN92_10150.
  Acetaldehyde <=> Acetate. Acetaldehyde + NADP+ + H2O <=> Acetate + NADPH + H+ (R00711, EC 1.2.1.-). Catalysed by aldehyde dehydrogenase: EJN92_04775.
  Glycolate <=> Glyoxylate. Glycolate + NADP+ <=> Glyoxylate + NADPH + H+ (R00465, EC 1.1.1.79). Catalysed by glyoxylate/hydroxypyruvate/2-ketogluconate reductase: EJN92_20710; glyoxylate/hydroxypyruvate reductase: EJN92_08225.
  Glycolate <=> Glyoxylate. Glycolate + Oxygen <=> Glyoxylate + Hydrogen peroxide (R00475, EC 1.1.3.15). Catalysed by glycolate dehydrogenase FAD-linked subunit: EJN92_05720; glycolate dehydrogenase FAD-binding subunit: glcE (EJN92_05715); glycolate dehydrogenase iron-sulfur subunit: EJN92_05710.
  Glycolate <=> Glyoxylate. Glycolate + Acceptor <=> Glyoxylate + Reduced acceptor (R00476, EC 1.1.99.14). Catalysed by glycolate dehydrogenase FAD-linked subunit: EJN92_05720; glycolate dehydrogenase FAD-binding subunit: glcE; glycolate dehydrogenase iron-sulfur subunit: EJN92_05710.
  Fumarate + Acetoacetate <=> 4-Fumarylacetoacetate. Acetoacetate + Fumarate <=> 4-Fumarylacetoacetate + H2O (R01364, EC 3.7.1.2). Catalysed by fumarylacetoacetase: fahA (EJN92_08130); fumarylacetoacetate (FAA) hydrolase: EJN92_00625.
  (S)-Malate <=> Glyoxylate. (S)-Malate + CoA <=> Acetyl-CoA + H2O + Glyoxylate (R00472, EC 2.3.3.9). Catalysed by malate synthase: EJN92_17270.
  Pyruvate <=> Phosphoenolpyruvate. ATP + Pyruvate <=> ADP + Phosphoenolpyruvate (R00200, EC 2.7.1.40). Catalysed by pyruvate kinase: pyk (EJN92_02500).
  Phosphonoacetaldehyde <=> Acetaldehyde. Phosphonoacetaldehyde + H2O <=> Acetaldehyde + Orthophosphate (R00747, EC 3.11.1.1). Catalysed by phosphonoacetaldehyde hydrolase: EJN92_10715.
  Pyruvate <=> Acetyl-CoA. Pyruvate + CoA + NAD+ <=> Acetyl-CoA + CO2 + NADH + H+ (R00209, EC 1.2.1.104). Catalysed by pyruvate dehydrogenase E1 component: aceE (EJN92_01045); dihydrolipoyl dehydrogenase: lpdA (EJN92_01035), lpdA (EJN92_18555); pyruvate dehydrogenase E2 component (dihydrolipoyllysine-residue acetyltransferase): aceF (EJN92_01040).

The pathway described above: Microbial metabolism in diverse environments - Neoundibacterium parvum
KEGG pathway upv01120
Class: Pathway map
